One subsystem of halo_metacycmodel_60 (Halo-GEM), a genome-scale metabolic model of an organism that the file does not name: 3 reactions and 3 genes.

1. cob(I)alamin-dependent methionine synthase, EC 2.1.1.13
   5-METHYL-THF-GLU-N + L-homocysteine → L-methionine + H4PteGlun  (system)
   Genes: g3853

2. cobalamin-independent homocysteine transmethylase;cobalamin-independent methionine synthase;5-methyltetrahydropteroyltriglutamate:homocysteine S-methyltransferase;homocysteine methyltransferase, EC 2.1.1.14
   5-methyltetrahydropteroyl tri-L-glutamate + L-homocysteine ⇌ tetrahydropteroyl tri-L-glutamate + L-methionine  (system)
   Genes: g1203

3. 2-iminopropanoate deaminase, EC 3.5.99.10
   2-iminopropanoate + H2O → ammonium + pyruvate  (system)
   Genes: g1856

Genes: g3853, g1203, g1856

Subsystem: L-methionine biosynthesis I